Model Exported from COBRA Toolbox (jensenlab/BacterAI): Glycerophospholipid metabolism
Organism: an organism or community that the file does not name
11 reactions and 13 genes.
The model file names no subsystems; reactions are grouped by the subsystem or pathway that their identifiers have in BiGG, VMH, KEGG or MetaCyc, so a group may be only a fragment of its pathway.

1. CTP:phosphatidate cytidyltransferase (R01799), EC 2.7.7.41
   CTP + 1,2-diacyl-sn-glycerol 3-phosphate -> PPi + H+ + CDP-diacylglycerol  (cytosol)
   Genes: SSA_2072

2. CDPdiacylglycerol:sn-glycerol-3-phosphate 3-phosphatidyltransferase (R01801), EC 2.7.8.5
   Glycerol-3-phosphate + CDP-diacylglycerol -> CMP + Phosphatidylglycerophosphate  (cytosol)
   Genes: SSA_2368

3. Phosphatidylglycerophosphate phosphohydrolase (R02029), EC 3.1.3.27
   H2O + Phosphatidylglycerophosphate -> Phosphate + H+ + Phosphatidylglycerol  (cytosol)
   Genes: SSA_Gap3

4. cardiolipin synthase (R07390), EC 2.7.8.-
   2 Phosphatidylglycerol -> Glycerol + Cardiolipin  (cytosol)
   Genes: SSA_2234

5. sn-Glycero-3-phosphoethanolamine glycerophosphohydrolase (R01470), EC 3.1.4.46
   H2O + Glycerophosphoethanolamine -> H+ + Glycerol-3-phosphate + Ethanolamine  (cytosol)
   Genes: SSA_0325 or SSA_1649

6. sn-Glycerol-3-phosphate:oxygen 2-oxidoreductase (R00846), EC 1.1.3.21
   Oxygen + Glycerol-3-phosphate -> Hydrogen peroxide + Glycerone-phosphate  (cytosol)
   Genes: SSA_1827

7. sn-Glycerol-3-phosphate:NAD+ 2-oxidoreductase (R00842), EC 1.1.1.94
   NADH + H+ + Glycerone-phosphate -> NAD + Glycerol-3-phosphate  (cytosol)
   Genes: SSA_2168

8. Ethanolamine ammonia-lyase (R00749), EC 4.3.1.7
   Ethanolamine -> Ammonium + Acetaldehyde  (cytosol)
   Genes: SSA_0518 and SSA_0519 and SSA_0520

9. Phsophatidyl-L-serine carboxy-lyase (R02055), EC 4.1.1.65
   H+ + Phosphatidylserine -> CO2 + Phosphatidylethanolamine  (cytosol)
   Genes: SSA_1014

10. S-Adenosyl-L-methionine:phosphatidylethanolamine N-methyltransferase (R02056), EC 2.1.1.17
   S-Adenosyl-L-methionine + Phosphatidylethanolamine -> S-Adenosyl-homocysteine + H+ + Phosphatidyl-N-methylethanolamine  (cytosol)
   Genes: SSA_1664

11. sn-Glycero-3-phosphocholine glycerophosphohydrolase (R01030), EC 3.1.4.46
   H2O + Glycerophosphocholine -> H+ + Glycerol-3-phosphate + Choline  (cytosol)
   Genes: SSA_0325 or SSA_1649

Genes: SSA_2168, SSA_2072, SSA_2368, SSA_Gap3, SSA_2234, SSA_0325, SSA_1649, SSA_0518, SSA_0519, SSA_0520, SSA_1014, SSA_1664, SSA_1827